Cardiolipin Biosynthesis CL(12:0/15:1(9Z)/18:0/27:0) (PW007112)

Organism: Saccharomyces cerevisiae S288C
Source: YMDB

Reactions of these enzymes among the pathway's metabolites:
1. PA(12:0/15:1(9Z)) + Hydrogen Ion + Cytidine triphosphate => Pyrophosphate + CDP-DG(12:0/15:1(9Z)); enzyme: Phosphatidate cytidylyltransferase (CDS1), Phosphatidate cytidylyltransferase, mitochondrial (TAM41)
2. CDP-DG(12:0/15:1(9Z)) + Glycerol 3-phosphate => PGP(16:0/16:0) + Hydrogen Ion + Cytidine monophosphate; enzyme: CDP-diacylglycerol--glycerol-3-phosphate 3-phosphatidyltransferase (PGS1)
3. PGP(16:0/16:0) + water => phosphate + PG(16:0/16:0); enzyme: Phosphatidylglycerophosphatase GEP4, mitochondrial (GEP4)
4. PG(16:0/16:0) + CDP-DG(18:0/27:0) => Cytidine monophosphate + Hydrogen Ion + CL(12:0/15:1(9Z)/18:0/27:0); enzyme: Cardiolipin synthase (CRD1)
5. CL(12:0/15:1(9Z)/18:0/27:0) => 1-MLCL(0:0/12:0/15:1(9Z)/18:0); enzyme: Cld1p (N1P9W4)
6. 2-MLCL(12:0/15:1(9Z)/18:0/0:0) => CL(12:0/15:1(9Z)/18:0/27:0); enzyme: Taz1p (N1NWI7)

Proteins:
Probable 1-acyl-sn-glycerol-3-phosphate acyltransferase (SLC1, YDL052C, P33333); Glycerol-3-phosphate O-acyltransferase 1 (GPT1, YBL011W, P32784); Glycerol-3-phosphate O-acyltransferase 2 (GPT2, YKR067W, P36148); Lysophospholipid acyltransferase (ALE1, YOR175C, Q08548); CDP-diacylglycerol--glycerol-3-phosphate 3-phosphatidyltransferase (PGS1, YCL004W, P25578); Phosphatidate cytidylyltransferase (CDS1, YBR029C, P38221); Cardiolipin synthase (CRD1, YDL142C, Q07560); Lipase 5 (TGL5, YOR081C, Q12043); Lipase 4 (TGL4, YKR089C, P36165); Phosphatidylglycerophosphatase GEP4, mitochondrial (GEP4, YHR100C, P38812); Taz1p (N1NWI7); Cld1p (N1P9W4); Mitochondrial distribution and morphology protein 35 (MDM35, YKL053C-A, O60200); Mitochondrial distribution and morphology protein 10 (MDM10, YAL010C, P18409); Maintenance of mitochondrial morphology protein 1 (MMM1, YLL006W, P41800); Mitochondrial distribution and morphology protein 34 (MDM34, YGL219C, P53083); Phosphatidate cytidylyltransferase, mitochondrial (TAM41, YGR046W, P53230); Protein UPS1, mitochondrial (UPS1, YLR193C, Q05776); Lysophosphatidic acid:oleoyl-CoA acyltransferase 1 (LOA1, YPR139C, Q06508); Mitochondrial distribution and morphology protein 12 (MDM12, YOL009C, Q92328)

Metabolites:
Coenzyme A; Glycerol 3-phosphate; Pyrophosphate; LPA(16:0/0:0); Cytidine triphosphate; Palmityl-CoA; Dihydroxyacetone phosphate; Cytidine monophosphate; NADPH; NADP; hexadec-2-enoyl-CoA; palmitoyl-CoA; hydron; water; phosphate; PA(16:0/16:1(9Z)); CL(12:0/15:1(9Z)/18:0/27:0); 1-MLCL(0:0/12:0/15:1(9Z)/18:0); 2-MLCL(12:0/15:1(9Z)/18:0/0:0); CDP-DG(12:0/15:1(9Z)); CDP-DG(18:0/27:0); PA(12:0/15:1(9Z)); PGP(16:0/16:0); PG(16:0/16:0); Glycerone phosphate